# Microbial metabolism in diverse environments - Chlamydia trachomatis RC-L2(s)/3
KEGG pathway ctrw01120
Organism: Chlamydia trachomatis RC-L2(s)/3 (Prokaryotes > Bacteria > Chlamydiota > Chlamydia)
Derived from the reference map by orthology, which does not show that the pathway is active here.
Class: Pathway map

[Pentose phosphate pathway (Pentose phosphate cycle) (module M00004, complete in this genome)]
(1) beta-D-Glucose 6-phosphate <=> D-Glucono-1,5-lactone 6-phosphate. beta-D-Glucose 6-phosphate + NADP+ <=> D-Glucono-1,5-lactone 6-phosphate + NADPH + H+ (R02736, EC 1.1.1.363, 1.1.1.49). Catalysed by glucose-6-phosphate 1-dehydrogenase: CTRC3_00975. Alternatively: beta-D-Glucose 6-phosphate + NAD+ <=> D-Glucono-1,5-lactone 6-phosphate + NADH + H+ (R10907, EC 1.1.1.363). Catalysed by glucose-6-phosphate 1-dehydrogenase: CTRC3_00975.
(2) D-Glucono-1,5-lactone 6-phosphate <=> 6-Phospho-D-gluconate. D-Glucono-1,5-lactone 6-phosphate + H2O <=> 6-Phospho-D-gluconate (R02035, EC 3.1.1.31). Catalysed by 6-phosphogluconolactonase: CTRC3_00980.
(3) 6-Phospho-D-gluconate <=> D-Ribulose 5-phosphate. 6-Phospho-D-gluconate + NADP+ <=> D-Ribulose 5-phosphate + CO2 + NADPH + H+ (R01528, EC 1.1.1.44). Catalysed by 6-phosphogluconate dehydrogenase: CTRC3_00335. Alternatively: 6-Phospho-D-gluconate + NAD+ <=> D-Ribulose 5-phosphate + CO2 + NADH + H+ (R10221, EC 1.1.1.343). Catalysed by 6-phosphogluconate dehydrogenase: CTRC3_00335.
(4) D-Ribulose 5-phosphate <=> D-Xylulose 5-phosphate (R01529, EC 5.1.3.1). Catalysed by ribulose-phosphate 3-epimerase: CTRC3_00640.
(5) From the product of step 3: D-Ribulose 5-phosphate <=> D-Ribose 5-phosphate. D-Ribose 5-phosphate <=> D-Ribulose 5-phosphate (R01056, EC 5.3.1.6). Catalysed by ribose 5-phosphate isomerase A: CTRC3_01115.
(6) D-Ribose 5-phosphate + D-Xylulose 5-phosphate <=> Sedoheptulose 7-phosphate + D-Glyceraldehyde 3-phosphate. Sedoheptulose 7-phosphate + D-Glyceraldehyde 3-phosphate <=> D-Ribose 5-phosphate + D-Xylulose 5-phosphate (R01641, EC 2.2.1.1). Catalysed by transketolase: CTRC3_04015.
(7) Sedoheptulose 7-phosphate + D-Glyceraldehyde 3-phosphate <=> D-Erythrose 4-phosphate + D-Fructose 6-phosphate (R08575, EC 2.2.1.2). Catalysed by transaldolase: CTRC3_01625.
(8) D-Erythrose 4-phosphate + D-Xylulose 5-phosphate <=> D-Fructose 6-phosphate + D-Glyceraldehyde 3-phosphate. D-Fructose 6-phosphate + D-Glyceraldehyde 3-phosphate <=> D-Erythrose 4-phosphate + D-Xylulose 5-phosphate (R01067, EC 2.2.1.1). Catalysed by transketolase: CTRC3_04015.
(9) D-Fructose 6-phosphate <=> alpha-D-Glucose 6-phosphate. alpha-D-Glucose 6-phosphate <=> D-Fructose 6-phosphate (R13199, EC 5.3.1.9). Catalysed by glucose-6-phosphate isomerase: pgi (CTRC3_02000).
(10) alpha-D-Glucose 6-phosphate <=> beta-D-Glucose 6-phosphate (R02739, EC 5.3.1.9). Catalysed by glucose-6-phosphate isomerase: pgi.

[Reductive pentose phosphate cycle (Calvin cycle) (module M00165, partly present)]
(1) CO2 + D-Ribulose 1,5-bisphosphate <=> 3-Phospho-D-glycerate. Reaction R00024. No gene is listed for this step.
(2) 3-Phospho-D-glycerate <=> 3-Phospho-D-glyceroyl phosphate. ATP + 3-Phospho-D-glycerate <=> ADP + 3-Phospho-D-glyceroyl phosphate (R01512, EC 2.7.2.3). Catalysed by phosphoglycerate kinase: pgk (CTRC3_03700).
(3) 3-Phospho-D-glyceroyl phosphate <=> D-Glyceraldehyde 3-phosphate. D-Glyceraldehyde 3-phosphate + Orthophosphate + NAD+ <=> 3-Phospho-D-glyceroyl phosphate + NADH + H+ (R01061, EC 1.2.1.12). Catalysed by glyceraldehyde 3-phosphate dehydrogenase (phosphorylating): CTRC3_02700.
(4) D-Glyceraldehyde 3-phosphate <=> Glycerone phosphate (R01015, EC 5.3.1.1). Catalysed by triosephosphate isomerase (TIM): tpiA (CTRC3_01720).
(5) D-Glyceraldehyde 3-phosphate + Glycerone phosphate <=> D-Fructose 1,6-bisphosphate. D-Fructose 1,6-bisphosphate <=> Glycerone phosphate + D-Glyceraldehyde 3-phosphate (R01068, EC 4.1.2.13). Catalysed by fructose-bisphosphate aldolase, class I: CTRC3_01125.
(6) D-Fructose 1,6-bisphosphate <=> D-Fructose 6-phosphate. Reaction R00762. No gene is listed for this step.
(7) D-Fructose 6-phosphate + D-Glyceraldehyde 3-phosphate <=> D-Erythrose 4-phosphate + D-Xylulose 5-phosphate. Reaction R01067 (CTRC3_04015), as in step 8 of module M00004.
(8) D-Erythrose 4-phosphate + Glycerone phosphate <=> Sedoheptulose 1,7-bisphosphate. Sedoheptulose 1,7-bisphosphate <=> Glycerone phosphate + D-Erythrose 4-phosphate (R01829, EC 4.1.2.13). Catalysed by fructose-bisphosphate aldolase, class I: CTRC3_01125.
(9) From the product of step 7: D-Erythrose 4-phosphate + D-Fructose 6-phosphate <=> Sedoheptulose 7-phosphate + D-Glyceraldehyde 3-phosphate. Reaction R08575 (CTRC3_01625), as in step 7 of module M00004.
(10) From the product of step 8: Sedoheptulose 1,7-bisphosphate <=> Sedoheptulose 7-phosphate. Reaction R01845. No gene is listed for this step.
(11) Sedoheptulose 7-phosphate + D-Glyceraldehyde 3-phosphate <=> D-Ribose 5-phosphate + D-Xylulose 5-phosphate. Reaction R01641 (CTRC3_04015), as in step 6 of module M00004.
(12) D-Ribose 5-phosphate <=> D-Ribulose 5-phosphate. Reaction R01056 (CTRC3_01115), as in step 5 of module M00004.
(13) From the product of step 11: D-Xylulose 5-phosphate <=> D-Ribulose 5-phosphate. Reaction R01529 (CTRC3_00640), as in step 4 of module M00004.
(14) D-Ribulose 5-phosphate <=> D-Ribulose 1,5-bisphosphate. Reaction R01523. No gene is listed for this step.

[Further reactions]
- Acetyl-CoA <=> Malonyl-CoA. ATP + Acetyl-CoA + HCO3- <=> ADP + Orthophosphate + Malonyl-CoA (R00742, EC 6.4.1.2). Catalysed by acetyl-CoA carboxylase, biotin carboxylase subunit: CTRC3_00655; acetyl-CoA carboxylase carboxyl transferase subunit alpha: CTRC3_01385; acetyl-CoA carboxylase carboxyl transferase subunit beta: CTRC3_01525; acetyl-CoA carboxylase biotin carboxyl carrier protein: CTRC3_00650.
- Succinate <=> Fumarate. Quinone + Succinate <=> Hydroquinone + Fumarate (R02164, EC 1.3.5.1). Catalysed by succinate dehydrogenase flavoprotein subunit: sdhA (CTRC3_03140); succinate dehydrogenase iron-sulfur subunit: sdhB (CTRC3_03135); succinate dehydrogenase cytochrome b subunit: CTRC3_03145.
- Oxaloacetate <=> (S)-Malate. (S)-Malate + NAD+ <=> Oxaloacetate + NADH + H+ (R00342, EC 1.1.1.37). Catalysed by malate dehydrogenase: CTRC3_01990.
- Succinate <=> Succinyl-CoA. ATP + Succinate + CoA <=> ADP + Orthophosphate + Succinyl-CoA (R00405, EC 6.2.1.5). Catalysed by succinyl-CoA synthetase alpha subunit: CTRC3_04420; succinyl-CoA synthetase beta subunit: sucC (CTRC3_04415).
- Glycine <=> L-Serine. 5,10-Methylenetetrahydrofolate + Glycine + H2O <=> Tetrahydrofolate + L-Serine (R00945, EC 2.1.2.1). Catalysed by glycine hydroxymethyltransferase: CTRC3_02285.
- 2-Phospho-D-glycerate <=> Phosphoenolpyruvate. 2-Phospho-D-glycerate <=> Phosphoenolpyruvate + H2O (R00658, EC 4.2.1.11). Catalysed by enolase 1/2/3: eno (CTRC3_03115).
- 10-Formyltetrahydrofolate <=> 5,10-Methenyltetrahydrofolate. 5,10-Methenyltetrahydrofolate + H2O <=> 10-Formyltetrahydrofolate + H+ (R01655, EC 3.5.4.9). Catalysed by methylenetetrahydrofolate dehydrogenase (NADP+) / methenyltetrahydrofolate cyclohydrolase: CTRC3_00415.
- 5,10-Methenyltetrahydrofolate <=> 5,10-Methylenetetrahydrofolate. 5,10-Methylenetetrahydrofolate + NADP+ <=> 5,10-Methenyltetrahydrofolate + NADPH (R01220, EC 1.5.1.5). Catalysed by methylenetetrahydrofolate dehydrogenase (NADP+) / methenyltetrahydrofolate cyclohydrolase: CTRC3_00415.
- (2R)-3-Sulfolactate <=> 3-Sulfopyruvate. (2R)-3-Sulfolactate + NAD+ <=> 3-Sulfopyruvate + NADH + H+ (R07136, EC 1.1.1.37). Catalysed by malate dehydrogenase: CTRC3_01990.
- L-Aspartate <=> 4-Phospho-L-aspartate. ATP + L-Aspartate <=> ADP + 4-Phospho-L-aspartate (R00480, EC 2.7.2.4). Catalysed by aspartate kinase: CTRC3_01920.
- 4-Phospho-L-aspartate <=> L-Aspartate 4-semialdehyde. L-Aspartate 4-semialdehyde + Orthophosphate + NADP+ <=> 4-Phospho-L-aspartate + NADPH + H+ (R02291, EC 1.2.1.11). Catalysed by aspartate-semialdehyde dehydrogenase: CTRC3_01925.
- D-Fructose 6-phosphate <=> D-Fructose 1,6-bisphosphate. ATP + D-Fructose 6-phosphate <=> ADP + D-Fructose 1,6-bisphosphate (R00756, EC 2.7.1.11). Catalysed by 6-phosphofructokinase 1: CTRC3_01075.
- Sulfite <=> Hydrogen sulfide. Hydrogen sulfide + 3 NADP+ + 3 H2O <=> Sulfite + 3 NADPH + 3 H+ (R00858, EC 1.8.1.2). Catalysed by sulfite reductase (NADPH) flavoprotein alpha-component: CTRC3_02305.
- Pyruvate <=> Phosphoenolpyruvate. ATP + Pyruvate <=> ADP + Phosphoenolpyruvate (R00200, EC 2.7.1.40). Catalysed by pyruvate kinase: CTRC3_01745.
- Pyruvate <=> Acetyl-CoA. Pyruvate + CoA + NAD+ <=> Acetyl-CoA + CO2 + NADH + H+ (R00209, EC 1.2.1.104). Catalysed by pyruvate dehydrogenase E1 component subunit alpha: CTRC3_01280; pyruvate dehydrogenase E1 component subunit beta: CTRC3_01285; dihydrolipoyl dehydrogenase: CTRC3_02960; pyruvate dehydrogenase E2 component (dihydrolipoyllysine-residue acetyltransferase): CTRC3_01290.
- Oxaloacetate <=> Phosphoenolpyruvate. GTP + Oxaloacetate <=> GDP + Phosphoenolpyruvate + CO2 (R00431, EC 4.1.1.32). Catalysed by phosphoenolpyruvate carboxykinase (GTP): CTRC3_03790.
- Oxaloacetate <=> Phosphoenolpyruvate. ITP + Oxaloacetate <=> IDP + Phosphoenolpyruvate + CO2 (R00726, EC 4.1.1.32). Catalysed by phosphoenolpyruvate carboxykinase (GTP): CTRC3_03790.
- 2-Oxoglutarate <=> Succinyl-CoA. 2-Oxoglutarate + CoA + NAD+ <=> Succinyl-CoA + CO2 + NADH + H+ (R08549, EC 1.2.1.105). Catalysed by 2-oxoglutarate dehydrogenase E1 component: sucA (CTRC3_00290); dihydrolipoyl dehydrogenase: CTRC3_02960; 2-oxoglutarate dehydrogenase E2 component (dihydrolipoamide succinyltransferase): CTRC3_00295, CTRC3_02110.
- L-Glutamate <=> L-Glutamyl-tRNA(Glu). tRNA(Glu) + L-Glutamate + ATP <=> L-Glutamyl-tRNA(Glu) + Diphosphate + AMP (R05578, EC 6.1.1.17). Catalysed by glutamyl-tRNA synthetase: gltX (CTRC3_02360).
- L-Glutamyl-tRNA(Glu) <=> (S)-4-Amino-5-oxopentanoate. L-Glutamyl-tRNA(Glu) + NADPH + H+ <=> (S)-4-Amino-5-oxopentanoate + tRNA(Glu) + NADP+ (R04109, EC 1.2.1.70). Catalysed by glutamyl-tRNA reductase: hemA (CTRC3_03535).
- (S)-4-Amino-5-oxopentanoate <=> 5-Aminolevulinate. 5-Aminolevulinate <=> (S)-4-Amino-5-oxopentanoate (R02272, EC 5.4.3.8). Catalysed by glutamate-1-semialdehyde 2,1-aminomutase: CTRC3_01100.
- 5-Aminolevulinate <=> Porphobilinogen. 2 5-Aminolevulinate <=> Porphobilinogen + 2 H2O (R00036, EC 4.2.1.24). Catalysed by porphobilinogen synthase: CTRC3_03370.
- Porphobilinogen <=> Hydroxymethylbilane. 4 Porphobilinogen + H2O <=> Hydroxymethylbilane + 4 Ammonia (R00084, EC 2.5.1.61). Catalysed by hydroxymethylbilane synthase: CTRC3_01555.
- Hydroxymethylbilane <=> Uroporphyrinogen III. Hydroxymethylbilane <=> Uroporphyrinogen III + H2O (R03165, EC 4.2.1.75). Catalysed by uroporphyrinogen-III synthase: hemD (CTRC3_02295).
- D-Fructose 6-phosphate <=> D-Fructose 1,6-bisphosphate. Diphosphate + D-Fructose 6-phosphate <=> Orthophosphate + D-Fructose 1,6-bisphosphate (R00764, EC 2.7.1.90). Catalysed by diphosphate-dependent phosphofructokinase: CTRC3_01085.
- L-Serine <=> 5,10-Methylenetetrahydromethanopterin. L-Serine + 5,6,7,8-Tetrahydromethanopterin <=> 5,10-Methylenetetrahydromethanopterin + Glycine + H2O (R09099, EC 2.1.2.1). Catalysed by glycine hydroxymethyltransferase: CTRC3_02285.
- 2-Phospho-D-glycerate <=> 3-Phospho-D-glycerate (R01518, EC 5.4.2.11). Catalysed by 2,3-bisphosphoglycerate-dependent phosphoglycerate mutase: CTRC3_03855.
- alpha-D-Glucose 6-phosphate <=> beta-D-Fructose 6-phosphate (R02740, EC 5.3.1.9). Catalysed by glucose-6-phosphate isomerase: pgi.
- 4-Hydroxybenzoate <=> Phenol. 4-Hydroxybenzoate <=> Phenol + CO2 (R01238, EC 4.1.1.61). Catalysed by flavin prenyltransferase: CTRC3_01150; 4-hydroxybenzoate decarboxylase subunit C: CTRC3_00445.
- L-Aspartate 4-semialdehyde <=> (2S,4S)-4-Hydroxy-2,3,4,5-tetrahydrodipicolinate. L-Aspartate 4-semialdehyde + Pyruvate <=> (2S,4S)-4-Hydroxy-2,3,4,5-tetrahydrodipicolinate + H2O (R10147, EC 4.3.3.7). Catalysed by 4-hydroxy-tetrahydrodipicolinate synthase: CTRC3_01915.
- 3'-Phosphoadenylyl sulfate <=> Adenylyl sulfate. 3'-Phosphoadenylyl sulfate + H2O <=> Adenylyl sulfate + Orthophosphate (R00508, EC 3.1.3.7). Catalysed by 3'(2'), 5'-bisphosphate nucleotidase: CTRC3_04145.
- D-Fructose 1-phosphate <=> Glycerone phosphate. D-Fructose 1-phosphate <=> Glycerone phosphate + D-Glyceraldehyde (R02568, EC 4.1.2.13). Catalysed by fructose-bisphosphate aldolase, class I: CTRC3_01125.
- LL-2,6-Diaminoheptanedioate <=> meso-2,6-Diaminoheptanedioate (R02735, EC 5.1.1.7). Catalysed by diaminopimelate epimerase: dapF (CTRC3_02275).
- 2,3,4,5-Tetrahydrodipicolinate <=> (2S,4S)-4-Hydroxy-2,3,4,5-tetrahydrodipicolinate. 2,3,4,5-Tetrahydrodipicolinate + NAD+ + H2O <=> (2S,4S)-4-Hydroxy-2,3,4,5-tetrahydrodipicolinate + NADH + H+ (R04198, EC 1.17.1.8). Catalysed by 4-hydroxy-tetrahydrodipicolinate reductase: CTRC3_01930.
- 2,3,4,5-Tetrahydrodipicolinate <=> (2S,4S)-4-Hydroxy-2,3,4,5-tetrahydrodipicolinate. 2,3,4,5-Tetrahydrodipicolinate + NADP+ + H2O <=> (2S,4S)-4-Hydroxy-2,3,4,5-tetrahydrodipicolinate + NADPH + H+ (R04199, EC 1.17.1.8). Catalysed by 4-hydroxy-tetrahydrodipicolinate reductase: CTRC3_01930.

[Modules complete in this genome]
- Pentose phosphate pathway (Pentose phosphate cycle) (M00004)
- Pentose phosphate pathway, oxidative phase, glucose-6P => ribulose-5P (M00006)
- Pentose phosphate pathway, non-oxidative phase, fructose-6P => ribose-5P (M00007)

[Related pathways]
- Glycolysis / Gluconeogenesis; Citrate cycle (TCA cycle); Pentose phosphate pathway; Fructose and mannose metabolism; Purine metabolism; Glycine, serine and threonine metabolism; Lysine biosynthesis; Lysine degradation; Pyruvate metabolism; Glyoxylate and dicarboxylate metabolism; Methane metabolism; Carbon fixation by Calvin cycle; Other carbon fixation pathways; Nicotinate and nicotinamide metabolism; Sulfur metabolism
